# Cardiolipin Biosynthesis CL(16:1(9Z)/18:1(9Z)/14:0/18:0) (SMP0284335)

Organism: Mus musculus
Category: Metabolite Pathway / Metabolic

## Summary
Cardiolipin (CL) is an important component of the inner mitochondrial membrane where it constitutes about 20% of the total lipid composition. It is essential for the optimal function of numerous enzymes that are involved in mitochondrial energy metabolism (Wikipedia). Cardiolipin biosynthesis occurs mainly in the mitochondria, but there also exists an alternative synthesis route for CDP-diacylglycerol that takes place in the endoplasmic reticulum. This second route may supplement this pathway. All membrane-localized enzymes are coloured dark green in the image. First, dihydroxyacetone phosphate (or glycerone phosphate) from glycolysis is used by the cytosolic enzyme glycerol-3-phosphate dehydrogenase [NAD(+)] to synthesize sn-glycerol 3-phosphate. Second, the mitochondrial outer membrane enzyme glycerol-3-phosphate acyltransferase esterifies an acyl-group to the sn-1 position of sn-glycerol 3-phosphate to form 1-acyl-sn-glycerol 3-phosphate (lysophosphatidic acid or LPA). Third, the enzyme 1-acyl-sn-glycerol-3-phosphate acyltransferase converts LPA into phosphatidic acid (PA or 1,2-diacyl-sn-glycerol 3-phosphate) by esterifying an acyl-group to the sn-2 position of the glycerol backbone. PA is then transferred to the inner mitochondrial membrane to continue cardiolipin synthesis. Fourth, magnesium-dependent phosphatidate cytidylyltransferase catalyzes the conversion of PA into CDP-diacylglycerol. Fifth, CDP-diacylglycerol--glycerol-3-phosphate 3-phosphatidyltransferase synthesizes phosphatidylglycerophosphate (PGP). Sixth, phosphatidylglycerophosphatase and protein-tyrosine phosphatase dephosphorylates PGP to form phosphatidylglycerol (PG). Last, cardiolipin synthase catalyzes the synthesis of cardiolipin by transferring a phosphatidyl group from a second CDP-diacylglycerol to PG. It requires a divalent metal cation cofactor.

## Reactions among these elements
1. Dihydroxyacetone phosphate + NADH => Glycerol 3-phosphate + NAD; catalyst: Glycerol-3-phosphate dehydrogenase [NAD(+)], cytoplasmic (Gpd1)
2. LysoPA(16:1(9Z)/0:0) + Oleoyl-CoA => PA(16:1(9Z)/18:1(9Z)) + Coenzyme A; catalyst: 1-Acyl-sn-glycerol-3-phosphate acyltransferase epsilon (Agpat5)
3. Cytidine triphosphate + PA(16:1(9Z)/18:1(9Z)) => Pyrophosphate + CDP-DG(16:1(9Z)/18:1(9Z)); catalyst: Phosphatidate cytidylyltransferase 2 (Cds2)
4. CDP-DG(16:1(9Z)/18:1(9Z)) + Glycerol 3-phosphate => PGP(16:1(9Z)/18:1(9Z)) + Cytidine monophosphate; catalyst: CDP-diacylglycerol--glycerol-3-phosphate 3-phosphatidyltransferase, mitochondrial (Pgs1)

## Proteins
Glycerol-3-phosphate dehydrogenase [NAD(+)], cytoplasmic (Gpd1, P13707); Glycerol-3-phosphate dehydrogenase [NAD(+)], cytoplasmic (Gpd1, Q5DTS5); 1-Acyl-sn-glycerol-3-phosphate acyltransferase epsilon (Agpat5, Q9D1E8); 1-acyl-sn-glycerol-3-phosphate acyltransferase epsilon (Agpat5, Q8CGN6); Phosphatidate cytidylyltransferase 2 (Cds2, Q99L43); Phosphatidate cytidylyltransferase 2 (Cds2, Q6NSU1); CDP-diacylglycerol--glycerol-3-phosphate 3-phosphatidyltransferase, mitochondrial (Pgs1, Q8BHF7); CDP-diacylglycerol--glycerol-3-phosphate 3-phosphatidyltransferase, mitochondrial (Pgs1, Q8R4R7); Phosphatidylglycerophosphatase and protein-tyrosine phosphatase 1 (Ptpmt1, Q66GT5); Phosphatidylglycerophosphatase and protein-tyrosine phosphatase 1 (Ptpmt1, Q9D622); Glycerol-3-phosphate acyltransferase; Cardiolipin synthase

## Genes in the diagram
Gpam, Crls1

## Metabolites
CDP-DG(14:0/18:0); CDP-DG(16:1(9Z)/18:1(9Z)); Coenzyme A; Cytidine monophosphate; Cytidine triphosphate; Dihydroxyacetone phosphate; Glycerol 3-phosphate; Hydrogen Ion; LysoPA(16:1(9Z)/0:0); NAD; NADH; Oleoyl-CoA; PA(16:1(9Z)/18:1(9Z)); PG(16:0/16:0); PGP(16:1(9Z)/18:1(9Z)); Phosphate; Pyrophosphate; Water

## References
PMID 3027100, PMID 3755721, PMID 3015943, PMID 1721057, PMID 16682971, PMID 16141072